De Novo Triacylglycerol Biosynthesis TG(22:1(13Z)/18:3(6Z,9Z,12Z)/20:4(5Z,8Z,11Z,14Z)) (PW174111)

Organism: Rattus norvegicus
Category: Metabolic
Propagated by homology from PW024502

Description
A triglyceride (TG, triacylglycerol, TAG, or triacylglyceride) is an ester derived from glycerol and three fatty acids. Triglycerides are the main constituents of body fat in humans and other animals, as well as vegetable fat. They are also present in the blood to enable the bidirectional transference of adipose fat and blood glucose from the liver, and are a major component of human skin oils. (Wikipedia) De novo biosynthesis of triglycerides is also known as the phosphatidic acid pathway, and it is mainly associated with the liver and adipose tissue. All membrane-localized enzymes are coloured dark green in the image. First, dihydroxyacetone phosphate (or glycerone phosphate) from glycolysis is used by the cytosolic enzyme glycerol-3-phosphate dehydrogenase [NAD(+)] to synthesize sn-glycerol 3-phosphate. Second, the mitochondrial outer membrane enzyme glycerol-3-phosphate acyltransferase esterifies an acyl-group to the sn-1 position of sn-glycerol 3-phosphate to form 1-acyl-sn-glycerol 3-phosphate (lysophosphatidic acid or LPA). The next three steps are localized to the endoplasmic reticulum membrane. The enzyme 1-acyl-sn-glycerol-3-phosphate acyltransferase converts LPA into phosphatidic acid (1,2-diacyl-sn-glycerol 3-phosphate) by esterifying an acyl-group to the sn-2 position of the glycerol backbone. Next, magnesium-dependent phosphatidate phosphatase catalyzes the conversion of phosphatidic acid into diacylglycerol. Last, the enzyme diacylglycerol O-acyltransferase synthesizes triacylglycerol from diacylglycerol and a fatty acyl-CoA.

Proteins
Glycerol-3-phosphate dehydrogenase [NAD(+)], cytoplasmic (Gpd1, Q5I0F4)

Metabolites
Arachidonyl-CoA; Coenzyme A; DG(22:1(13Z)/18:3(6Z,9Z,12Z)/0:0); Dihydroxyacetone phosphate; Erucoyl-CoA; Glycerol 3-phosphate; Hydrogen Ion; LysoPA(22:1(13Z)/0:0); NAD; NADH; PA(22:1(13Z)/18:3(6Z,9Z,12Z)); Phosphate; TG(22:1(13Z)/18:3(6Z,9Z,12Z)/20:4(5Z,8Z,11Z,14Z)); Water; γ-Linolenoyl-CoA

Reactions among these elements
1. Dihydroxyacetone phosphate + NADH => Glycerol 3-phosphate + NAD; catalysed by Glycerol-3-phosphate dehydrogenase [NAD(+)], cytoplasmic
2. Erucoyl-CoA + Glycerol 3-phosphate => Coenzyme A + LysoPA(22:1(13Z)/0:0); catalysed by Glycerol-3-phosphate acyltransferase (Gpat2)
3. LysoPA(22:1(13Z)/0:0) + γ-Linolenoyl-CoA => Coenzyme A + PA(22:1(13Z)/18:3(6Z,9Z,12Z)); catalysed by 1-Acyl-sn-glycerol-3-phosphate acyltransferase
4. PA(22:1(13Z)/18:3(6Z,9Z,12Z)) + Water => DG(22:1(13Z)/18:3(6Z,9Z,12Z)/0:0) + Phosphate; catalysed by Phosphatidate phosphatase
5. DG(22:1(13Z)/18:3(6Z,9Z,12Z)/0:0) + Arachidonyl-CoA => TG(22:1(13Z)/18:3(6Z,9Z,12Z)/20:4(5Z,8Z,11Z,14Z)) + Coenzyme A; catalysed by Diacylglycerol O-acyltransferase